One subsystem of Path2Models BMID000000140502, a genome-scale metabolic model of Streptococcus thermophilus (strain ATCC BAA-491 / LMD-9): 28 reactions and 40 genes.
The model assigns no subsystems; reactions are grouped by the KEGG pathway of their KEGG reaction, so a group may be only a fragment of its pathway. Arrows are two-way because the pipeline did not curate directions.

- H(+) + diphosphate(3-) + UDP-D-glucose(2-) <=> H(+) + UTP (3-) + alpha-D-glucose 1-phosphate(2-) in the intracellular. UTP:alpha-D-glucose-1-phosphate uridylyltransferase (EC 2.7.7.9), encoded by STER_1810 or MetaCyc_GJ9F_1810_MONOMER. KEGG R00289.
- alpha-D-glucose 6-phosphate(2-) <=> alpha-D-glucose 1-phosphate(2-) in the intracellular. alpha-D-Glucose 1-phosphate 1,6-phosphomutase (EC 5.4.2.10, 5.4.2.2, 5.4.2.5, 5.4.2.6, 5.4.2.8), encoded by STER_0833 or MetaCyc_GJ9F_833_MONOMER. KEGG R00959.
- alpha-D-galactose 1-phosphate(2-) + UDP-D-glucose(2-) <=> alpha-D-glucose 1-phosphate(2-) + UDP-alpha-D-galactose in the intracellular. UDP-glucose:alpha-D-galactose-1-phosphate uridylyltransferase (EC 2.7.7.12), encoded by STER_1370 or MetaCyc_GJ9F_1370_MONOMER. KEGG R00955.
- UDP-D-glucose(2-) <=> UDP-alpha-D-galactose in the intracellular. UDP-glucose 4-epimerase (EC 5.1.3.2), encoded by STER_1125 or STER_1369 or MetaCyc_GJ9F_1125_MONOMER or MetaCyc_GJ9F_1369_MONOMER. KEGG R00291.
- H(+) + diphosphate(3-) + UDP-alpha-D-galactose <=> H(+) + UTP (3-) + alpha-D-galactose 1-phosphate(2-) in the intracellular. UTP:alpha-D-galactose-1-phosphate uridylyltransferase (EC 2.7.7.10), encoded by STER_1370 or MetaCyc_GJ9F_1810_MONOMER. KEGG R00502.
- H(+) + alpha-D-galactose 1-phosphate(2-) + ADP <=> ATP + D-galactopyranose in the intracellular. ATP:D-galactose 1-phosphotransferase (EC 2.7.1.6), encoded by STER_1371. KEGG R01092.
- H(+) + diphosphate(3-) + UDP-N-acetyl-alpha-D-glucosamine(2-) <=> H(+) + UTP (3-) + N-acetyl-alpha-D-glucosamine 1-phosphate(2-) in the intracellular. UTP:N-acetyl-alpha-D-glucosamine-1-phosphate uridylyltransferase (EC 2.7.7.23), encoded by STER_0603 or MetaCyc_GJ9F_603_MONOMER. KEGG R00416.
- H(+) + CoA + N-acetyl-alpha-D-glucosamine 1-phosphate(2-) <=> acetyl-CoA(4-) + alpha-D-glucosamine 1-phosphate(1-) in the intracellular. Acetyl-CoA:D-glucosamine-1-phosphate N-acetyltransferase (EC 2.3.1.157), encoded by STER_0603 or MetaCyc_GJ9F_603_MONOMER. KEGG R05332.
- H(+) + CoA + N-acetyl-D-glucosamine 6-phosphate <=> acetyl-CoA(4-) + 2-ammonio-2-deoxy-D-glucopyranose 6-phosphate(1-) in the intracellular. acetyl-CoA:D-glucosamine-6-phosphate N-acetyltransferase (EC 2.3.1.4), encoded by STER_0537. KEGG R02058.
- L-glutamine zwitterion + beta-D-fructofuranose 6-phosphate(2-) <=> 2-ammonio-2-deoxy-D-glucopyranose 6-phosphate(1-) + L-glutamate in the intracellular. L-glutamine:D-fructose-6-phosphate isomerase (deaminating) (EC 2.6.1.16), encoded by STER_0903 or STER_0581 or MetaCyc_GJ9F_903_MONOMER. KEGG R00768.
- H2O + 2-ammonio-2-deoxy-D-glucopyranose 6-phosphate(1-) <=> NH4(+) + beta-D-fructofuranose 6-phosphate(2-) in the intracellular. D-glucosamine-6-phosphate aminohydrolase (ketol isomerizing) (EC 3.5.99.6), encoded by STER_0581 or STER_0903 or MetaCyc_GJ9F_581_MONOMER. KEGG R00765.
- beta-D-fructofuranose 6-phosphate(2-) <=> alpha-D-glucose 6-phosphate(2-) in the intracellular. alpha-D-Glucose 6-phosphate ketol-isomerase (EC 5.3.1.9), encoded by STER_0241 or MetaCyc_GJ9F_241_MONOMER. KEGG R02740.
- 2 H(+) + alpha-D-glucose 6-phosphate(2-) + Protein histidine <=> D-glucopyranose + Protein N(pi)-phospho-L-histidine in the intracellular. Protein-N(pai)-phosphohistidine:sugar N(pai)-phosphotransferase (EC 2.7.1.69), encoded by STER_0239. KEGG R02738.
- 2 H(+) + D-mannopyranose 6-phosphate(2-) + Protein histidine <=> D-mannopyranose + Protein N(pi)-phospho-L-histidine in the intracellular. Protein-N(pai)-phosphohistidine:sugar N(pai)-phosphotransferase (EC 2.7.1.69), encoded by STER_0370 or STER_0371 or STER_0372. KEGG R02630.
- 2 H(+) + N-acetyl-beta-muramate 6-phosphate + Protein histidine <=> N-acetylmuramate + Protein N(pi)-phospho-L-histidine in the intracellular. Protein-N(pai)-phosphohistidine:sugar N(pai)-phosphotransferase (EC 2.7.1.69), encoded by STER_0239. KEGG R08559.
- H(+) + D-mannopyranose 6-phosphate(2-) + ADP <=> D-mannopyranose + ATP in the intracellular. ATP:D-mannose 6-phosphotransferase (EC 2.7.1.1, 2.7.1.7), encoded by STER_0370 or STER_0371 or STER_0372. KEGG R01326.
- H(+) + alpha-D-glucose 6-phosphate(2-) + ADP <=> ATP + alpha-D-glucose in the intracellular. ATP:alpha-D-glucose 6-phosphotransferase (EC 2.7.1.1, 2.7.1.2), encoded by STER_0770. KEGG R01786.
- an oligophosphate + alpha-D-glucose <=> an oligophosphate + alpha-D-glucose 6-phosphate(2-) in the intracellular. Polyphosphate:D-glucose 6-phosphotransferase (EC 2.7.1.63), encoded by STER_0770. KEGG R02189.
- H(+) + ADP + beta-D-fructofuranose 6-phosphate(2-) <=> beta-D-fructofuranose + ATP in the intracellular. ATP:D-fructose 6-phosphotransferase (EC 2.7.1.1, 2.7.1.4), encoded by STER_1709. KEGG R00760, R00867.
- beta-D-fructofuranose 6-phosphate(2-) <=> D-mannopyranose 6-phosphate(2-) in the intracellular. D-mannose-6-phosphate aldose-ketose-isomerase (EC 5.3.1.8), encoded by STER_1708 or MetaCyc_GJ9F_1708_MONOMER. KEGG R00772, R01819.
- H2O + N-acetyl-D-glucosamine 6-phosphate <=> acetate + 2-ammonio-2-deoxy-D-glucopyranose 6-phosphate(1-) in the intracellular. N-Acetyl-D-glucosamine-6-phosphate amidohydrolase (EC 3.5.1.25), encoded by STER_0537 or MetaCyc_GJ9F_537_MONOMER. KEGG R02059.
- alpha-D-glucosamine 1-phosphate(1-) <=> 2-ammonio-2-deoxy-D-glucopyranose 6-phosphate(1-) in the intracellular. D-Glucosamine 1-phosphate 1,6-phosphomutase (EC 5.4.2.10, 5.4.2.2), encoded by STER_1230 or MetaCyc_GJ9F_1230_MONOMER. KEGG R02060.
- UDP-N-acetyl-alpha-D-glucosamine(2-) + phosphoenolpyruvate <=> UDP-N-acetyl-3-O-(1-carboxylatovinyl)-alpha-D-glucosamine + phosphate in the intracellular. Phosphoenolpyruvate:UDP-N-acetyl-D-glucosamine 1-carboxyvinyl-transferase (EC 2.5.1.7), encoded by STER_1123 or STER_1519 or MetaCyc_GJ9F_1123_MONOMER or MetaCyc_GJ9F_1519_MONOMER. KEGG R00660.
- H(+) + NADH(2-) + UDP-N-acetyl-3-O-(1-carboxylatovinyl)-alpha-D-glucosamine <=> UDP-N-acetyl-alpha-D-muramate + NAD(+) in the intracellular. UDP-N-acetylmuramate:NADP+ oxidoreductase (EC 1.1.1.158), encoded by STER_1497. KEGG R03191.
- H2O + UDP-D-glucose(2-) + 2 NAD(+) <=> 3 H(+) + 2 NADH(2-) + UDP-alpha-D-glucuronate(3-) in the intracellular. UDP-glucose:NAD+ 6-oxidoreductase (EC 1.1.1.22), encoded by STER_0150 or MetaCyc_GJ9F_150_MONOMER. KEGG R00286.
- H(+) + UDP-N-acetyl-3-O-(1-carboxylatovinyl)-alpha-D-glucosamine + NADPH <=> NADP(+) + UDP-N-acetyl-alpha-D-muramate in the intracellular. UDP-N-acetylmuramate:NADP+ oxidoreductase (EC 1.1.1.158), encoded by STER_1497 or MetaCyc_GJ9F_1497_MONOMER. KEGG R03192.
- H2O + UDP-N-acetyl-alpha-D-glucosamine(2-) <=> H(+) + UDP + N-acetyl-alpha-D-mannosamine in the intracellular. UDP-N-acetyl-D-glucosamine 2-epimerase (EC 3.2.1.-, 3.2.1.183, 5.1.3.14), encoded by MetaCyc_GJ9F_1329_MONOMER. KEGG R00414.
- UDP-N-acetyl-alpha-D-glucosamine(2-) <=> UDP-N-acetyl-alpha-D-mannosamine in the intracellular. UDP-N-acetyl-D-glucosamine 2-epimerase (EC 5.1.3.14), encoded by MetaCyc_GJ9F_1329_MONOMER. KEGG R00420.

Genes: STER_0239, STER_0241, MetaCyc_GJ9F_241_MONOMER, STER_0833, MetaCyc_GJ9F_833_MONOMER, STER_0770, STER_1810, MetaCyc_GJ9F_1810_MONOMER, STER_0150, MetaCyc_GJ9F_150_MONOMER, STER_0370, STER_0371, STER_0372, STER_1709, STER_1708, MetaCyc_GJ9F_1708_MONOMER, STER_1125, STER_1369, MetaCyc_GJ9F_1125_MONOMER, MetaCyc_GJ9F_1369_MONOMER, STER_1370, MetaCyc_GJ9F_1370_MONOMER, STER_1371, STER_0903, STER_0581, MetaCyc_GJ9F_903_MONOMER, STER_0603, MetaCyc_GJ9F_603_MONOMER, MetaCyc_GJ9F_581_MONOMER, STER_0537, MetaCyc_GJ9F_537_MONOMER, STER_1230, MetaCyc_GJ9F_1230_MONOMER, STER_1123, STER_1519, MetaCyc_GJ9F_1123_MONOMER, MetaCyc_GJ9F_1519_MONOMER, STER_1497, MetaCyc_GJ9F_1497_MONOMER, MetaCyc_GJ9F_1329_MONOMER

Subsystem: Amino sugar and nucleotide sugar metabolism